Reactions with no subsystem in Bordetella hinzii (part 1 of 2)
Subsystem of KBase model GCF_001078275.1, a genome-scale metabolic model of Bordetella hinzii. It holds 249 reactions and 257 genes.

- ATP + CoA + fa6 -> PPi + AMP + fa6coa in the cytosol. FACOAL160(ISO) (EC 6.2.1.3), encoded by ACR54_RS11755 and ACR54_RS19440 and ACR54_RS06870 and ACR54_RS18390 and ACR54_RS01115 and ACR54_RS06190 and ACR54_RS11690 and ACR54_RS18800.
- fa6coa + 1-isohexadecanoyl-sn-glycerol 3-phosphate -> CoA + H+ + 1,2-diisohexadecanoyl-sn-glycerol 3-phosphate in the cytosol. isohexadecanoyl-1-acylglycerol-3-phosphate O-acyltransferase (EC 2.3.1.51), encoded by ACR54_RS20470 and ACR54_RS19065.
- CTP + 1,2-diisohexadecanoyl-sn-glycerol 3-phosphate <-> PPi + H+ + CDP-1,2-diisohexadecanoylglycerol in the cytosol. isohexadecanoyl-phosphatidate cytidylyltransferase (EC 2.7.7.41), encoded by ACR54_RS13070.
- L-Serine + CDP-1,2-diisohexadecanoylglycerol -> CMP + 2 H+ + Diisohexadecanoylphosphatidylserine in the cytosol. isohexadecanoyl-CDPdiacylglycerol-serine O-phosphatidyltransferase (EC 2.7.8.8), encoded by ACR54_RS05375.
- 2 H+ + Diisohexadecanoylphosphatidylserine <-> CO2 + Diisohexadecanoylphosphatidylethanolamine in the cytosol. isohexadecanoyl-phosphatidylserine decarboxylase (EC 4.1.1.65), encoded by ACR54_RS11395.
- Glycerol-3-phosphate + CDP-1,2-diisohexadecanoylglycerol <-> CMP + Diisohexadecanoylphosphatidylglycerophosphate in the cytosol. isohexadecanoyl-CDPdiacylglycerol:sn-glycerol-3-phosphate 3-phosphatidyltransferase (EC 2.7.8.5), encoded by ACR54_RS06975.
- H2O + Diisohexadecanoylphosphatidylglycerophosphate -> Phosphate + H+ + Diisohexadecanoylphosphatidylglycerol in the cytosol. isohexadecanoyl-Phosphatidylglycerophosphate phosphohydrolase (EC 3.1.3.27), encoded by ACR54_RS03910.
- 2 Diisohexadecanoylphosphatidylglycerol <-> Glycerol + Isohexadecanoylcardiolipin (B. subtilis) in the cytosol. isohexadecanoyl-cardiolipin synthase, encoded by ACR54_RS01775 and ACR54_RS14295 and ACR54_RS00680 and ACR54_RS05815.
- 2 Phosphatidylglycerol dioctadecanoyl <-> Glycerol + Stearoylcardiolipin (B. subtilis) in the cytosol. stearoyl-cardiolipin synthase, encoded by ACR54_RS01775 and ACR54_RS14295 and ACR54_RS00680 and ACR54_RS05815.
- 2 Diisoheptadecanoylphosphatidylglycerol <-> Glycerol + Isoheptadecanoylcardiolipin (B. subtilis) in the cytosol. isoheptadecanoyl-cardiolipin synthase, encoded by ACR54_RS01775 and ACR54_RS14295 and ACR54_RS00680 and ACR54_RS05815.
- 2 Dianteisoheptadecanoylphosphatidylglycerol <-> Glycerol + Anteisoheptadecanoylcardiolipin (B. subtilis) in the cytosol. anteisoheptadecanoyl-cardiolipin synthase, encoded by ACR54_RS01775 and ACR54_RS14295 and ACR54_RS00680 and ACR54_RS05815.
- 2 Phosphatidylglycerol ditetradecanoyl <-> Glycerol + Myristoylcardiolipin (B. subtilis) in the cytosol. myristoyl-cardiolipin synthase, encoded by ACR54_RS01775 and ACR54_RS14295 and ACR54_RS00680 and ACR54_RS05815.
- 2 Diisopentadecanoylphosphatidylglycerol <-> Glycerol + Isopentadecanoylcardiolipin (B. subtilis) in the cytosol. isopentadecanoyl-cardiolipin synthase, encoded by ACR54_RS01775 and ACR54_RS14295 and ACR54_RS00680 and ACR54_RS05815.
- 2 Phosphatidylglycerol dihexadecanoyl <-> Glycerol + Palmitoylcardiolipin (B. subtilis) in the cytosol. palmitoyl-cardiolipin synthase, encoded by ACR54_RS01775 and ACR54_RS14295 and ACR54_RS00680 and ACR54_RS05815.
- 2 Diisotetradecanoylphosphatidylglycerol <-> Glycerol + Isotetradecanoylcardiolipin (B. subtilis) in the cytosol. isotetradecanoyl-cardiolipin synthase, encoded by ACR54_RS01775 and ACR54_RS14295 and ACR54_RS00680 and ACR54_RS05815.
- 2 Dianteisopentadecanoylphosphatidylglycerol <-> Glycerol + Anteisopentadecanoylcardiolipin (B. subtilis) in the cytosol. anteisopentadecanoyl-cardiolipin synthase, encoded by ACR54_RS01775 and ACR54_RS14295 and ACR54_RS00680 and ACR54_RS05815.
- 35.5403 H2O + 40.1102 ATP + 0.00309647 NAD + 0.00309647 NADP + 0.00309647 CoA + 0.00309647 FAD + 0.00309647 Pyridoxal phosphate + 0.00309647 S-Adenosyl-L-methionine + 0.219088 L-Glutamate + 0.00309647 Heme + 0.00309647 Mn2+ + 0.50987 Glycine + 0.00309647 Zn2+ + 0.427934 L-Alanine + 0.135407 GTP + 0.285438 L-Lysine + 0.200831 L-Aspartate + 0.00309647 GSH + 0.00309647 Sulfate + 0.246697 L-Arginine + 0.0841036 CTP + 0.219088 L-Glutamine + 0.179456 L-Serine + 0.00309647 TPP + 0.00309647 Cu2+ + 0.127801 L-Methionine + 0.0908319 UTP + 0.00309647 Ca2+ + 0.0472019 L-Tryptophan + 0.154519 L-Phenylalanine + 0.120677 L-Tyrosine + 0.0761465 L-Cysteine + 0.00309647 Tetrahydrofolate + 0.00309647 Cl- + 0.375389 L-Leucine + 0.0105397 dATP + 0.00309647 Putrescine + 0.0792636 L-Histidine + 0.184355 L-Proline + 0.200831 L-Asparagine + 0.00309647 Co2+ + 0.352233 L-Valine + 0.211073 L-Threonine + 0.00309647 Calomide + 0.00309647 10-Formyltetrahydrofolate + 0.00309647 K+ + 0.00309647 Riboflavin + 0.0214959 dGTP + 0.00309647 Mg + 0.00309647 Spermidine + 0.241799 L-Isoleucine + 0.00309647 5-Methyltetrahydrofolate + 0.0214959 dCTP + 0.0105397 TTP + 0.00309647 Siroheme + 0.0250106 Bactoprenyl diphosphate + 0.00309647 Fe2+ + 0.00309647 fe3 + 0.00309647 ACP + 0.00309647 2-Demethylmenaquinone 8 + 0.0250106 core oligosaccharide lipid A + 0.00309647 Menaquinone 8 + 0.010648 phosphatidylethanolamine dioctadecanoyl + 0.010648 Phosphatidylglycerol dioctadecanoyl + 0.00309647 Ubiquinone-8 + 0.0250106 Peptidoglycan polymer (n subunits) + 0.010648 Diisoheptadecanoylphosphatidylethanolamine + 0.010648 Dianteisoheptadecanoylphosphatidylethanolamine + 0.010648 Diisoheptadecanoylphosphatidylglycerol + 0.010648 Dianteisoheptadecanoylphosphatidylglycerol + 0.010648 Stearoylcardiolipin (B. subtilis) + 0.010648 Isoheptadecanoylcardiolipin (B. subtilis) + 0.010648 Anteisoheptadecanoylcardiolipin (B. subtilis) + Protein biosynthesis + DNA replication + RNA transcription -> 40 ADP + 39.9969 Phosphate + 0.484589 PPi + 40 H+ + 0.00309647 Dimethylbenzimidazole + 0.00309647 Cobinamide + Biomass + 0.00309647 apo-ACP + 0.0250106 Peptidoglycan polymer (n-1 subunits) in the cytosol. GramNegativeBiomass auto biomass, no gene assigned.
- Undecaprenyl-diphospho-N-acetylmuramoyl--N-acetylglucosamine-L-ala-D-glu-meso-2-6-diaminopimeloyl-D-ala-D-ala + Peptidoglycan polymer (n-1 subunits) <-> Bactoprenyl diphosphate + Peptidoglycan polymer (n subunits) in the cytosol. Peptidoglycan subunit synthesis, encoded by ACR54_RS13790 and ACR54_RS00390.
- ATP + 1,2-Diisohexadecanoyl-sn-glycerol <-> ADP + 1,2-diisohexadecanoyl-sn-glycerol 3-phosphate in the cytosol. isohexadecanoyl-Diacylglycerol kinase (EC 2.7.1.107), encoded by ACR54_RS03930.
- Glycerol-3-phosphate + fa6coa -> CoA + 1-isohexadecanoyl-sn-glycerol 3-phosphate in the cytosol. isohexadecanoyl-glycerol-3-phosphate O-acyltransferase (EC 2.3.1.15), encoded by ACR54_RS10790 and ACR54_RS16400.
- CoA + 2 H+ + 14-methyl-pentadecanoyl-ACP <-> fa6coa + ACP in the cytosol. 14-methyl-pentadecanoyl-ACP:[acyl-carrier-protein] transferase (EC 2.3.1.0), encoded by ACR54_RS16390.
- CoA + Myristoyl-ACP <-> Myristoyl-CoA + ACP in the cytosol. [Acyl-carrier-protein] acetyltransferase, encoded by ACR54_RS16390.
- Glycerol-3-phosphate + Myristoyl-CoA -> CoA + 1-tetradecanoyl-sn-glycerol 3-phosphate in the cytosol. myristoyl-glycerol-3-phosphate O-acyltransferase (EC 2.3.1.15), encoded by ACR54_RS10790 and ACR54_RS16400.
- H+ + Myristoyl-CoA + 1-tetradecanoyl-sn-glycerol 3-phosphate -> CoA + 1,2-ditetradecanoyl-sn-glycerol 3-phosphate in the cytosol. myristoyl-1-acylglycerol-3-phosphate O-acyltransferase (EC 2.3.1.51), encoded by ACR54_RS20470 and ACR54_RS19065.
- CoA + H+ + Octodecanoyl-ACP <-> strcoa + ACP in the cytosol. stearyl-ACP:[acyl-carrier-protein] transferase (EC 2.3.1.3), encoded by ACR54_RS16390.
- H+ + strcoa + 1-octadecanoyl-sn-glycerol 3-phosphate -> CoA + 1,2-dioctadecanoyl-sn-glycerol 3-phosphate in the cytosol. stearoyl-1-acylglycerol-3-phosphate O-acyltransferase (EC 2.3.1.51), encoded by ACR54_RS20470 and ACR54_RS19065.
- CoA + 2 H+ + 13-methyl-tetra-decanoyl-ACP <-> fa3coa + ACP in the cytosol. 13-methyl-tetra-decanoyl-ACP:[acyl-carrier-protein] transferase (EC 2.3.1.0), encoded by ACR54_RS16390.
- Glycerol-3-phosphate + fa3coa -> CoA + 1-isopentadecanoyl-sn-glycerol 3-phosphate in the cytosol. isopentadecanoyl-glycerol-3-phosphate O-acyltransferase (EC 2.3.1.15), encoded by ACR54_RS10790 and ACR54_RS16400.
- fa3coa + 1-isopentadecanoyl-sn-glycerol 3-phosphate -> CoA + H+ + 1,2-diisopentadecanoyl-sn-glycerol 3-phosphate in the cytosol. isopentadecanoyl-1-acylglycerol-3-phosphate O-acyltransferase (EC 2.3.1.51), encoded by ACR54_RS20470 and ACR54_RS19065.
- ATP + 1,2-Diisopentadecanoyl-sn-glycerol <-> ADP + 1,2-diisopentadecanoyl-sn-glycerol 3-phosphate in the cytosol. isopentadecanoyl-Diacylglycerol kinase (EC 2.7.1.107), encoded by ACR54_RS03930.
- CTP + 1,2-diisopentadecanoyl-sn-glycerol 3-phosphate <-> PPi + H+ + CDP-1,2-diisopentadecanoylglycerol in the cytosol. isopentadecanoyl-phosphatidate cytidylyltransferase (EC 2.7.7.41), encoded by ACR54_RS13070.
- Glycerol-3-phosphate + CDP-1,2-diisopentadecanoylglycerol <-> CMP + Diisopentadecanoylphosphatidylglycerophosphate in the cytosol. isopentadecanoyl-CDPdiacylglycerol:sn-glycerol-3-phosphate 3-phosphatidyltransferase (EC 2.7.8.5), encoded by ACR54_RS06975.
- H2O + Diisopentadecanoylphosphatidylglycerophosphate -> Phosphate + H+ + Diisopentadecanoylphosphatidylglycerol in the cytosol. isopentadecanoyl-Phosphatidylglycerophosphate phosphohydrolase (EC 3.1.3.27), encoded by ACR54_RS03910.
- L-Serine + CDP-1,2-diisopentadecanoylglycerol -> CMP + 2 H+ + Diisopentadecanoylphosphatidylserine in the cytosol. isopentadecanoyl-CDPdiacylglycerol-serine O-phosphatidyltransferase (EC 2.7.8.8), encoded by ACR54_RS05375.
- 2 H+ + Diisopentadecanoylphosphatidylserine <-> CO2 + Diisopentadecanoylphosphatidylethanolamine in the cytosol. isopentadecanoyl-phosphatidylserine decarboxylase (EC 4.1.1.65), encoded by ACR54_RS11395.
- 2-Methylbutyryl-CoA + ACP <-> CoA + H+ + 2-methylbutyryl-ACP in the cytosol. 2-methylbutanoyl-CoA:[acyl-carrier-protein] transferase (EC 2.3.1.0), encoded by ACR54_RS16390.
- Malonyl-acyl-carrierprotein- + 2-methylbutyryl-ACP -> CO2 + ACP + 4-methyl-3-oxo-hexanoyl-ACP in the cytosol. 4-methyl-3-oxo-hexanoyl-ACP:malonyl-[acyl-carrier-protein] C-acyltransferase (decarboxylating) (EC 2.3.1.0), encoded by ACR54_RS16395 and ACR54_RS16375 and ACR54_RS20915 and ACR54_RS20875.
- Isobutyryl-CoA + ACP <-> CoA + H+ + isobutyryl-ACP in the cytosol. 2-methylpropionyl-CoA:[acyl-carrier-protein] transferase (EC 2.3.1.0), encoded by ACR54_RS16390.
- Malonyl-acyl-carrierprotein- + isobutyryl-ACP -> CO2 + ACP + 4-methyl-3-oxo-pentanoyl-ACP in the cytosol. 2-methylpropionyl-ACP:malonyl-[acyl-carrier-protein] C-acyltransferase (decarboxylating) (EC 2.3.1.0), encoded by ACR54_RS16395 and ACR54_RS20915 and ACR54_RS20875 and ACR54_RS16375.
- CoA + 2 H+ + 14-methyl-hexa-decanoyl-ACP <-> fa12coa + ACP in the cytosol. 14-methyl-hexa-decanoyl-ACP:[acyl-carrier-protein] transferase (EC 2.3.1.0), encoded by ACR54_RS16390.
- fa12coa + 1-anteisoheptadecanoyl-sn-glycerol 3-phosphate -> CoA + H+ + 1,2-dianteisoheptadecanoyl-sn-glycerol 3-phosphate in the cytosol. anteisoheptadecanoyl-1-acylglycerol-3-phosphate O-acyltransferase (EC 2.3.1.51), encoded by ACR54_RS20470 and ACR54_RS19065.
- ATP + 1,2-Dianteisoheptadecanoyl-sn-glycerol <-> ADP + 1,2-dianteisoheptadecanoyl-sn-glycerol 3-phosphate in the cytosol. anteisoheptadecanoyl-Diacylglycerol kinase (EC 2.7.1.107), encoded by ACR54_RS03930.
- CTP + 1,2-dianteisoheptadecanoyl-sn-glycerol 3-phosphate <-> PPi + H+ + CDP-1,2-dianteisoheptadecanoylglycerol in the cytosol. anteisoheptadecanoyl-phosphatidate cytidylyltransferase (EC 2.7.7.41), encoded by ACR54_RS13070.
- L-Serine + CDP-1,2-dianteisoheptadecanoylglycerol -> CMP + 2 H+ + Dianteisoheptadecanoylphosphatidylserine in the cytosol. anteisoheptadecanoyl-CDPdiacylglycerol-serine O-phosphatidyltransferase (EC 2.7.8.8), encoded by ACR54_RS05375.
- 2 H+ + Dianteisoheptadecanoylphosphatidylserine <-> CO2 + Dianteisoheptadecanoylphosphatidylethanolamine in the cytosol. anteisoheptadecanoyl-phosphatidylserine decarboxylase (EC 4.1.1.65), encoded by ACR54_RS11395.
- Glycerol-3-phosphate + CDP-1,2-dianteisoheptadecanoylglycerol <-> CMP + Dianteisoheptadecanoylphosphatidylglycerophosphate in the cytosol. anteisoheptadecanoyl-CDPdiacylglycerol:sn-glycerol-3-phosphate 3-phosphatidyltransferase (EC 2.7.8.5), encoded by ACR54_RS06975.
- H2O + Dianteisoheptadecanoylphosphatidylglycerophosphate -> Phosphate + H+ + Dianteisoheptadecanoylphosphatidylglycerol in the cytosol. anteisoheptadecanoyl-Phosphatidylglycerophosphate phosphohydrolase (EC 3.1.3.27), encoded by ACR54_RS03910.
- Glycerol-3-phosphate + fa12coa -> CoA + 1-anteisoheptadecanoyl-sn-glycerol 3-phosphate in the cytosol. anteisoheptadecanoyl-glycerol-3-phosphate O-acyltransferase (EC 2.3.1.15), encoded by ACR54_RS10790 and ACR54_RS16400.
- CoA + 2 H+ + 12-methyl-tetra-decanoyl-ACP <-> fa4coa + ACP in the cytosol. 12-methyl-tetra-decanoyl-ACP:[acyl-carrier-protein] transferase (EC 2.3.1.0), encoded by ACR54_RS16390.
- Glycerol-3-phosphate + fa4coa -> CoA + 1-anteisopentadecanoyl-sn-glycerol 3-phosphate in the cytosol. anteisopentadecanoyl-glycerol-3-phosphate O-acyltransferase (EC 2.3.1.15), encoded by ACR54_RS10790 and ACR54_RS16400.
- fa4coa + 1-anteisopentadecanoyl-sn-glycerol 3-phosphate -> CoA + H+ + 1,2-dianteisopentadecanoyl-sn-glycerol 3-phosphate in the cytosol. anteisopentadecanoyl-1-acylglycerol-3-phosphate O-acyltransferase (EC 2.3.1.51), encoded by ACR54_RS20470 and ACR54_RS19065.
- CTP + 1,2-dianteisopentadecanoyl-sn-glycerol 3-phosphate <-> PPi + H+ + CDP-1,2-dianteisopentadecanoylglycerol in the cytosol. anteisopentadecanoyl-phosphatidate cytidylyltransferase (EC 2.7.7.41), encoded by ACR54_RS13070.
- L-Serine + CDP-1,2-dianteisopentadecanoylglycerol -> CMP + 2 H+ + Dianteisopentadecanoylphosphatidylserine in the cytosol. anteisopentadecanoyl-CDPdiacylglycerol-serine O-phosphatidyltransferase (EC 2.7.8.8), encoded by ACR54_RS05375.
- 2 H+ + Dianteisopentadecanoylphosphatidylserine <-> CO2 + Dianteisopentadecanoylphosphatidylethanolamine in the cytosol. anteisopentadecanoyl-phosphatidylserine decarboxylase (EC 4.1.1.65), encoded by ACR54_RS11395.
- Glycerol-3-phosphate + CDP-1,2-dianteisopentadecanoylglycerol <-> CMP + Dianteisopentadecanoylphosphatidylglycerophosphate in the cytosol. anteisopentadecanoyl-CDPdiacylglycerol:sn-glycerol-3-phosphate 3-phosphatidyltransferase (EC 2.7.8.5), encoded by ACR54_RS06975.
- H2O + Dianteisopentadecanoylphosphatidylglycerophosphate -> Phosphate + H+ + Dianteisopentadecanoylphosphatidylglycerol in the cytosol. anteisopentadecanoyl-Phosphatidylglycerophosphate phosphohydrolase (EC 3.1.3.27), encoded by ACR54_RS03910.
- ATP + 1,2-Dianteisopentadecanoyl-sn-glycerol <-> ADP + 1,2-dianteisopentadecanoyl-sn-glycerol 3-phosphate in the cytosol. anteisopentadecanoyl-Diacylglycerol kinase (EC 2.7.1.107), encoded by ACR54_RS03930.
- CoA + 2 H+ + 12-methyl-tridecanoyl-ACP <-> fa1coa + ACP in the cytosol. 12-methyl-tridecanoyl-ACP:[acyl-carrier-protein] transferase (EC 2.3.1.0), encoded by ACR54_RS16390.
- fa1coa + 1-isotetradecanoyl-sn-glycerol 3-phosphate -> CoA + H+ + 1,2-diisotetradecanoyl-sn-glycerol 3-phosphate in the cytosol. isotetradecanoyl-1-acylglycerol-3-phosphate O-acyltransferase (EC 2.3.1.51), encoded by ACR54_RS20470 and ACR54_RS19065.
- CTP + 1,2-diisotetradecanoyl-sn-glycerol 3-phosphate <-> PPi + H+ + CDP-1,2-diisotetradecanoylglycerol in the cytosol. isotetradecanoyl-phosphatidate cytidylyltransferase (EC 2.7.7.41), encoded by ACR54_RS13070.
- L-Serine + CDP-1,2-diisotetradecanoylglycerol -> CMP + 2 H+ + Diisotetradecanoylphosphatidylserine in the cytosol. isotetradecanoyl-CDPdiacylglycerol-serine O-phosphatidyltransferase (EC 2.7.8.8), encoded by ACR54_RS05375.
- 2 H+ + Diisotetradecanoylphosphatidylserine <-> CO2 + Diisotetradecanoylphosphatidylethanolamine in the cytosol. isotetradecanoyl-phosphatidylserine decarboxylase (EC 4.1.1.65), encoded by ACR54_RS11395.
- Glycerol-3-phosphate + CDP-1,2-diisotetradecanoylglycerol <-> CMP + Diisotetradecanoylphosphatidylglycerophosphate in the cytosol. isotetradecanoyl-CDPdiacylglycerol:sn-glycerol-3-phosphate 3-phosphatidyltransferase (EC 2.7.8.5), encoded by ACR54_RS06975.
- H2O + Diisotetradecanoylphosphatidylglycerophosphate -> Phosphate + H+ + Diisotetradecanoylphosphatidylglycerol in the cytosol. isotetradecanoyl-Phosphatidylglycerophosphate phosphohydrolase (EC 3.1.3.27), encoded by ACR54_RS03910.
- ATP + 1,2-Diisotetradecanoyl-sn-glycerol <-> ADP + 1,2-diisotetradecanoyl-sn-glycerol 3-phosphate in the cytosol. isotetradecanoyl-Diacylglycerol kinase (EC 2.7.1.107), encoded by ACR54_RS03930.
- Glycerol-3-phosphate + fa1coa -> CoA + 1-isotetradecanoyl-sn-glycerol 3-phosphate in the cytosol. isotetradecanoyl-glycerol-3-phosphate O-acyltransferase (EC 2.3.1.15), encoded by ACR54_RS10790 and ACR54_RS16400.
- CoA + 2 H+ + 15-methyl-hexa-decanoyl-ACP <-> fa11coa + ACP in the cytosol. 15-methyl-hexa-decanoyl-ACP:[acyl-carrier-protein] transferase (EC 2.3.1.0), encoded by ACR54_RS16390.
- Glycerol-3-phosphate + fa11coa -> CoA + 1-isoheptadecanoyl-sn-glycerol 3-phosphate in the cytosol. isoheptadecanoyl-glycerol-3-phosphate O-acyltransferase (EC 2.3.1.15), encoded by ACR54_RS10790 and ACR54_RS16400.
- fa11coa + 1-isoheptadecanoyl-sn-glycerol 3-phosphate -> CoA + H+ + 1,2-diisoheptadecanoyl-sn-glycerol 3-phosphate in the cytosol. isoheptadecanoyl-1-acylglycerol-3-phosphate O-acyltransferase (EC 2.3.1.51), encoded by ACR54_RS20470 and ACR54_RS19065.
- ATP + 1,2-Diisoheptadecanoyl-sn-glycerol <-> ADP + 1,2-diisoheptadecanoyl-sn-glycerol 3-phosphate in the cytosol. isoheptadecanoyl-Diacylglycerol kinase (EC 2.7.1.107), encoded by ACR54_RS03930.
- CTP + 1,2-diisoheptadecanoyl-sn-glycerol 3-phosphate <-> PPi + H+ + CDP-1,2-diisoheptadecanoylglycerol in the cytosol. isoheptadecanoyl-phosphatidate cytidylyltransferase (EC 2.7.7.41), encoded by ACR54_RS13070.
- L-Serine + CDP-1,2-diisoheptadecanoylglycerol -> CMP + 2 H+ + Diisoheptadecanoylphosphatidylserine in the cytosol. isoheptadecanoyl-CDPdiacylglycerol-serine O-phosphatidyltransferase (EC 2.7.8.8), encoded by ACR54_RS05375.
- 2 H+ + Diisoheptadecanoylphosphatidylserine <-> CO2 + Diisoheptadecanoylphosphatidylethanolamine in the cytosol. isoheptadecanoyl-phosphatidylserine decarboxylase (EC 4.1.1.65), encoded by ACR54_RS11395.
- Glycerol-3-phosphate + CDP-1,2-diisoheptadecanoylglycerol <-> CMP + Diisoheptadecanoylphosphatidylglycerophosphate in the cytosol. isoheptadecanoyl-CDPdiacylglycerol:sn-glycerol-3-phosphate 3-phosphatidyltransferase (EC 2.7.8.5), encoded by ACR54_RS06975.
- H2O + Diisoheptadecanoylphosphatidylglycerophosphate -> Phosphate + H+ + Diisoheptadecanoylphosphatidylglycerol in the cytosol. isoheptadecanoyl-Phosphatidylglycerophosphate phosphohydrolase (EC 3.1.3.27), encoded by ACR54_RS03910.
- Isovaleryl-CoA + ACP <-> CoA + H+ + isovaleryl-ACP in the cytosol. 3-methylbutanoyl-CoA:[acyl-carrier-protein] transferase (EC 2.3.1.0), encoded by ACR54_RS16390.
- Malonyl-acyl-carrierprotein- + isovaleryl-ACP -> CO2 + ACP + 5-methyl-3-oxo-hexanoyl-ACP in the cytosol. 3-methylbutanoyl-ACP:malonyl-[acyl-carrier-protein] C-acyltransferase (decarboxylating) (EC 2.3.1.0), encoded by ACR54_RS16395 and ACR54_RS16375 and ACR54_RS20915 and ACR54_RS20875.
- NADPH + H+ + 5-methyl-3-oxo-hexanoyl-ACP <-> NADP + 5-methyl-3-hydroxy-hexanoyl-ACP in the cytosol. 5-methyl-3-oxo-hexanoyl-ACP:NADP+ oxidoreductase (EC 1.1.1.0), encoded by ACR54_RS08605 and ACR54_RS08320 and ACR54_RS04245 and ACR54_RS08315 and ACR54_RS16385 and ACR54_RS15765 and ACR54_RS21955 and ACR54_RS04910 and ACR54_RS22970 and ACR54_RS12400 and ACR54_RS19705 and ACR54_RS05515 and ACR54_RS08785 and ACR54_RS03250 and ACR54_RS04915 and ACR54_RS03415 and ACR54_RS18555 and ACR54_RS06340 and ACR54_RS04255 and ACR54_RS18795 and ACR54_RS06480 and ACR54_RS02935 and ACR54_RS02885 and ACR54_RS02910.
- 5-methyl-3-hydroxy-hexanoyl-ACP -> H2O + 5-methyl-trans-hex-2-enoyl-ACP in the cytosol. 5-methyl-3-hydroxy-hexanoyl-ACP hydro-lyase (EC 4.2.1.0), no gene assigned.
- NADPH + H+ + 5-methyl-trans-hex-2-enoyl-ACP -> NADP + 5-methyl-hexanoyl-ACP in the cytosol. 5-methyl-trans-hex-2-enoyl-ACP:NADP+ oxidoreductase (A-specific) (EC 1.3.1.0), encoded by ACR54_RS03030.
- Malonyl-acyl-carrierprotein- + 5-methyl-hexanoyl-ACP -> CO2 + ACP + 7-methyl-3-oxo-octanoyl-ACP in the cytosol. 5-methyl-hexanoyl-ACP:malonyl-[acyl-carrier-protein] C-acyltransferase (decarboxylating) (EC 2.3.1.0), encoded by ACR54_RS16395 and ACR54_RS16375 and ACR54_RS20915 and ACR54_RS20875.
- NADPH + H+ + 7-methyl-3-oxo-octanoyl-ACP <-> NADP + 7-methyl-3-hydroxy-octanoyl-ACP in the cytosol. 7-methyl-3-oxo-octanoyl-ACP:NADP+ oxidoreductase (EC 1.1.1.0), encoded by ACR54_RS08605 and ACR54_RS08320 and ACR54_RS16385 and ACR54_RS04245 and ACR54_RS08315 and ACR54_RS15765 and ACR54_RS21955 and ACR54_RS04910 and ACR54_RS22970 and ACR54_RS12400 and ACR54_RS19705 and ACR54_RS05515 and ACR54_RS08785 and ACR54_RS03250 and ACR54_RS04915 and ACR54_RS03415 and ACR54_RS18555 and ACR54_RS06340 and ACR54_RS04255 and ACR54_RS18795 and ACR54_RS06480 and ACR54_RS02935 and ACR54_RS02885 and ACR54_RS02910.
- 7-methyl-3-hydroxy-octanoyl-ACP -> H2O + 7-methyl-trans-oct-2-enoyl-ACP in the cytosol. 7-methyl-3-hydroxy-octanoyl-ACP hydro-lyase (EC 4.2.1.0), no gene assigned.
- NADH + H+ + 7-methyl-trans-oct-2-enoyl-ACP -> NAD + 7-methyl-octanoyl-ACP in the cytosol. 7-methyl-trans-oct-2-enoyl-ACP:NAD+ oxidoreductase (A-specific) (EC 1.3.1.0), encoded by ACR54_RS07450 and ACR54_RS19945.
- Malonyl-acyl-carrierprotein- + 7-methyl-octanoyl-ACP -> CO2 + ACP + 9-methyl-3-oxo-decanoyl-ACP in the cytosol. 7-methyl-octanoyl-ACP:malonyl-[acyl-carrier-protein] C-acyltransferase (decarboxylating) (EC 2.3.1.0), encoded by ACR54_RS16395 and ACR54_RS16375 and ACR54_RS20915 and ACR54_RS20875.
- NADPH + H+ + 9-methyl-3-oxo-decanoyl-ACP <-> NADP + 9-methyl-3-hydroxy-decanoyl-ACP in the cytosol. 9-methyl-3-oxo-decanoyl-ACP:NADP+ oxidoreductase (EC 1.1.1.0), encoded by ACR54_RS08605 and ACR54_RS08315 and ACR54_RS08320 and ACR54_RS04245 and ACR54_RS16385 and ACR54_RS15765 and ACR54_RS21955 and ACR54_RS04910 and ACR54_RS22970 and ACR54_RS12400 and ACR54_RS19705 and ACR54_RS05515 and ACR54_RS08785 and ACR54_RS03250 and ACR54_RS04915 and ACR54_RS03415 and ACR54_RS18555 and ACR54_RS06340 and ACR54_RS04255 and ACR54_RS18795 and ACR54_RS06480 and ACR54_RS02935 and ACR54_RS02885 and ACR54_RS02910.
- 9-methyl-3-hydroxy-decanoyl-ACP -> H2O + 9-methyl-trans-dec-2-enoyl-ACP in the cytosol. 9-methyl-3-hydroxy-decanoyl-ACP hydro-lyase (EC 4.2.1.0), no gene assigned.
- NADH + H+ + 9-methyl-trans-dec-2-enoyl-ACP -> NAD + 9-methyl-decanoyl-ACP in the cytosol. 9-methyl-trans-dec-2-enoyl-ACP:NAD+ oxidoreductase (A-specific) (EC 1.3.1.0), encoded by ACR54_RS07450 and ACR54_RS19945.
- Malonyl-acyl-carrierprotein- + 9-methyl-decanoyl-ACP -> CO2 + ACP + 11-methyl-3-oxo-dodecanoyl-ACP in the cytosol. 9-methyl-decanoyl-ACP:malonyl-[acyl-carrier-protein] C-acyltransferase (decarboxylating) (EC 2.3.1.0), encoded by ACR54_RS16395 and ACR54_RS16375 and ACR54_RS20915 and ACR54_RS20875.
- NADPH + H+ + 11-methyl-3-oxo-dodecanoyl-ACP <-> NADP + 11-methyl-3-hydroxy-dodecanoyl-ACP in the cytosol. 11-methyl-3-oxo-dodecanoyl-ACP:NADP+ oxidoreductase (EC 1.1.1.0), encoded by ACR54_RS08605 and ACR54_RS08320 and ACR54_RS16385 and ACR54_RS08315 and ACR54_RS04245 and ACR54_RS15765 and ACR54_RS21955 and ACR54_RS04910 and ACR54_RS22970 and ACR54_RS12400 and ACR54_RS19705 and ACR54_RS05515 and ACR54_RS08785 and ACR54_RS03250 and ACR54_RS04915 and ACR54_RS03415 and ACR54_RS18555 and ACR54_RS06340 and ACR54_RS04255 and ACR54_RS18795 and ACR54_RS06480 and ACR54_RS02935 and ACR54_RS02885 and ACR54_RS02910.
- 11-methyl-3-hydroxy-dodecanoyl-ACP -> H2O + 11-methyl-trans-dodec-2-enoyl-ACP in the cytosol. 11-methyl-3-hydroxy-dodecanoyl-ACP hydro-lyase (EC 4.2.1.0), no gene assigned.
- NADH + H+ + 11-methyl-trans-dodec-2-enoyl-ACP -> NAD + 11-methyl-dodecanoyl-ACP in the cytosol. 11-methyl-trans-dodec-2-enoyl-ACP:NAD+ oxidoreductase (A-specific) (EC 1.3.1.0), encoded by ACR54_RS07450 and ACR54_RS19945.
- Malonyl-acyl-carrierprotein- + 11-methyl-dodecanoyl-ACP -> CO2 + ACP + 13-methyl-3-oxo-tetra-decanoyl-ACP in the cytosol. 11-methyl-dodecanoyl-ACP:malonyl-[acyl-carrier-protein] C-acyltransferase (decarboxylating) (EC 2.3.1.0), encoded by ACR54_RS16395 and ACR54_RS20915 and ACR54_RS20875 and ACR54_RS16375.
- NADPH + H+ + 13-methyl-3-oxo-tetra-decanoyl-ACP <-> NADP + 13-methyl-3-hydroxy-tetra-decanoyl-ACP in the cytosol. 13-methyl-3-oxo-tetra-decanoyl-ACP:NADP+ oxidoreductase (EC 1.1.1.0), encoded by ACR54_RS08605 and ACR54_RS08320 and ACR54_RS16385 and ACR54_RS04245 and ACR54_RS08315 and ACR54_RS15765 and ACR54_RS21955 and ACR54_RS04910 and ACR54_RS22970 and ACR54_RS12400 and ACR54_RS19705 and ACR54_RS05515 and ACR54_RS08785 and ACR54_RS03250 and ACR54_RS04915 and ACR54_RS03415 and ACR54_RS18555 and ACR54_RS06340 and ACR54_RS04255 and ACR54_RS18795 and ACR54_RS06480 and ACR54_RS02935 and ACR54_RS02885 and ACR54_RS02910.
- 13-methyl-3-hydroxy-tetra-decanoyl-ACP -> H2O + 13-methyl-trans-tetra-dec-2-enoyl-ACP in the cytosol. 13-methyl-3-hydroxy-tetra-decanoyl-ACP hydro-lyase (EC 4.2.1.0), no gene assigned.
- NADH + H+ + 13-methyl-trans-tetra-dec-2-enoyl-ACP -> NAD + 13-methyl-tetra-decanoyl-ACP in the cytosol. 13-methyl-trans-tetra-dec-2-enoyl-ACP:NAD+ oxidoreductase (A-specific) (EC 1.3.1.0), encoded by ACR54_RS07450 and ACR54_RS19945.
- Malonyl-acyl-carrierprotein- + 13-methyl-tetra-decanoyl-ACP -> CO2 + ACP + 15-methyl-3-oxo-hexa-decanoyl-ACP in the cytosol. 13-methyl-tetra-decanoyl-ACP:malonyl-[acyl-carrier-protein] C-acyltransferase (decarboxylating) (EC 2.3.1.0), encoded by ACR54_RS16395 and ACR54_RS16375 and ACR54_RS20915 and ACR54_RS20875.
- NADPH + H+ + 15-methyl-3-oxo-hexa-decanoyl-ACP <-> NADP + 15-methyl-3-hydroxy-hexa-decanoyl-ACP in the cytosol. 15-methyl-3-oxo-hexa-decanoyl-ACP:NADP+ oxidoreductase (EC 1.1.1.0), encoded by ACR54_RS08605 and ACR54_RS08315 and ACR54_RS08320 and ACR54_RS04245 and ACR54_RS16385 and ACR54_RS15765 and ACR54_RS21955 and ACR54_RS04910 and ACR54_RS22970 and ACR54_RS12400 and ACR54_RS19705 and ACR54_RS05515 and ACR54_RS08785 and ACR54_RS03250 and ACR54_RS04915 and ACR54_RS03415 and ACR54_RS18555 and ACR54_RS06340 and ACR54_RS04255 and ACR54_RS18795 and ACR54_RS06480 and ACR54_RS02935 and ACR54_RS02885 and ACR54_RS02910.
- 15-methyl-3-hydroxy-hexa-decanoyl-ACP -> H2O + 15-methyl-trans-hexa-dec-2-enoyl-ACP in the cytosol. 15-methyl-3-hydroxy-hexa-decanoyl-ACP hydro-lyase (EC 4.2.1.0), no gene assigned.
- NADPH + H+ + 15-methyl-trans-hexa-dec-2-enoyl-ACP -> NADP + 15-methyl-hexa-decanoyl-ACP in the cytosol. 15-methyl-trans-hexa-dec-2-enoyl-ACP:NADP+ oxidoreductase (A-specific) (EC 1.3.1.0), encoded by ACR54_RS03030.
- NADH + H+ + 15-methyl-trans-hexa-dec-2-enoyl-ACP -> NAD + 15-methyl-hexa-decanoyl-ACP in the cytosol. 15-methyl-trans-hexa-dec-2-enoyl-ACP:NAD+ oxidoreductase (A-specific) (EC 1.3.1.0), encoded by ACR54_RS07450 and ACR54_RS19945.
- NADPH + H+ + 13-methyl-trans-tetra-dec-2-enoyl-ACP -> NADP + 13-methyl-tetra-decanoyl-ACP in the cytosol. 13-methyl-trans-tetra-dec-2-enoyl-ACP:NADP+ oxidoreductase (A-specific) (EC 1.3.1.0), encoded by ACR54_RS03030.
- NADPH + H+ + 11-methyl-trans-dodec-2-enoyl-ACP -> NADP + 11-methyl-dodecanoyl-ACP in the cytosol. 11-methyl-trans-dodec-2-enoyl-ACP:NADP+ oxidoreductase (A-specific) (EC 1.3.1.0), encoded by ACR54_RS03030.
- NADPH + H+ + 9-methyl-trans-dec-2-enoyl-ACP -> NADP + 9-methyl-decanoyl-ACP in the cytosol. 9-methyl-trans-dec-2-enoyl-ACP:NADP+ oxidoreductase (A-specific) (EC 1.3.1.0), encoded by ACR54_RS03030.
- NADPH + H+ + 7-methyl-trans-oct-2-enoyl-ACP -> NADP + 7-methyl-octanoyl-ACP in the cytosol. 7-methyl-trans-oct-2-enoyl-ACP:NADP+ oxidoreductase (A-specific) (EC 1.3.1.0), encoded by ACR54_RS03030.
- NADH + H+ + 5-methyl-trans-hex-2-enoyl-ACP -> NAD + 5-methyl-hexanoyl-ACP in the cytosol. 5-methyl-trans-hex-2-enoyl-ACP:NAD+ oxidoreductase (A-specific) (EC 1.3.1.0), encoded by ACR54_RS07450 and ACR54_RS19945.
- NADPH + H+ + 4-methyl-3-oxo-pentanoyl-ACP <-> NADP + 4-methyl-3-hydroxy-pentanoyl-ACP in the cytosol. 4-methyl-3-oxo-pentanoyl-ACP:NADP+ oxidoreductase (EC 1.1.1.0), encoded by ACR54_RS08605 and ACR54_RS08320 and ACR54_RS04245 and ACR54_RS08315 and ACR54_RS16385 and ACR54_RS15765 and ACR54_RS21955 and ACR54_RS04910 and ACR54_RS22970 and ACR54_RS12400 and ACR54_RS19705 and ACR54_RS05515 and ACR54_RS08785 and ACR54_RS03250 and ACR54_RS04915 and ACR54_RS03415 and ACR54_RS18555 and ACR54_RS06340 and ACR54_RS04255 and ACR54_RS18795 and ACR54_RS06480 and ACR54_RS02935 and ACR54_RS02885 and ACR54_RS02910.
- NADPH + H+ + 4-methyl-3-oxo-hexanoyl-ACP <-> NADP + 4-methyl-3-hydroxy-hexanoyl-ACP in the cytosol. 4-methyl-3-oxo-hexanoyl-ACP:NADP+ oxidoreductase (EC 1.1.1.0), encoded by ACR54_RS08605 and ACR54_RS08320 and ACR54_RS04245 and ACR54_RS08315 and ACR54_RS16385 and ACR54_RS15765 and ACR54_RS21955 and ACR54_RS04910 and ACR54_RS22970 and ACR54_RS12400 and ACR54_RS19705 and ACR54_RS05515 and ACR54_RS08785 and ACR54_RS03250 and ACR54_RS04915 and ACR54_RS03415 and ACR54_RS18555 and ACR54_RS06340 and ACR54_RS04255 and ACR54_RS18795 and ACR54_RS06480 and ACR54_RS02935 and ACR54_RS02885 and ACR54_RS02910.
- 4-methyl-3-hydroxy-hexanoyl-ACP -> H2O + 4-methyl-trans-hex-2-enoyl-ACP in the cytosol. 4-methyl-3-hydroxy-hexanoyl-ACP hydro-lyase (EC 4.2.1.0), no gene assigned.
- NADPH + H+ + 4-methyl-trans-hex-2-enoyl-ACP -> NADP + 4-methyl-hexanoyl-ACP in the cytosol. 4-methyl-trans-hex-2-enoyl-ACP:NADP+ oxidoreductase (A-specific) (EC 1.3.1.0), encoded by ACR54_RS03030.
- Malonyl-acyl-carrierprotein- + 4-methyl-hexanoyl-ACP -> CO2 + ACP + 6-methyl-3-oxo-octanoyl-ACP in the cytosol. 4-methyl-hexanoyl-ACP:malonyl-[acyl-carrier-protein] C-acyltransferase (decarboxylating) (EC 2.3.1.0), encoded by ACR54_RS16395 and ACR54_RS16375 and ACR54_RS20915 and ACR54_RS20875.
- NADPH + H+ + 6-methyl-3-oxo-octanoyl-ACP <-> NADP + 6-methyl-3-hydroxy-octanoyl-ACP in the cytosol. 6-methyl-3-oxo-octanoyl-ACP:NADP+ oxidoreductase (EC 1.1.1.0), encoded by ACR54_RS08605 and ACR54_RS08320 and ACR54_RS16385 and ACR54_RS04245 and ACR54_RS08315 and ACR54_RS15765 and ACR54_RS21955 and ACR54_RS04910 and ACR54_RS22970 and ACR54_RS12400 and ACR54_RS19705 and ACR54_RS05515 and ACR54_RS08785 and ACR54_RS03250 and ACR54_RS04915 and ACR54_RS03415 and ACR54_RS18555 and ACR54_RS06340 and ACR54_RS04255 and ACR54_RS18795 and ACR54_RS06480 and ACR54_RS02935 and ACR54_RS02885 and ACR54_RS02910.
- 6-methyl-3-hydroxy-octanoyl-ACP -> H2O + 6-methyl-trans-oct-2-enoyl-ACP in the cytosol. 6-methyl-3-hydroxy-octanoyl-ACP hydro-lyase (EC 4.2.1.0), no gene assigned.
- NADH + H+ + 6-methyl-trans-oct-2-enoyl-ACP -> NAD + 6-methyl-octanoyl-ACP in the cytosol. 6-methyl-trans-oct-2-enoyl-ACP:NAD+ oxidoreductase (A-specific) (EC 1.3.1.0), encoded by ACR54_RS07450 and ACR54_RS19945.
- Malonyl-acyl-carrierprotein- + 6-methyl-octanoyl-ACP -> CO2 + ACP + 8-methyl-3-oxo-decanoyl-ACP in the cytosol. 6-methyl-octanoyl-ACP:malonyl-[acyl-carrier-protein] C-acyltransferase (decarboxylating) (EC 2.3.1.0), encoded by ACR54_RS16395 and ACR54_RS16375 and ACR54_RS20915 and ACR54_RS20875.
- NADPH + H+ + 8-methyl-3-oxo-decanoyl-ACP <-> NADP + 8-methyl-3-hydroxy-decanoyl-ACP in the cytosol. 8-methyl-3-oxo-decanoyl-ACP:NADP+ oxidoreductase (EC 1.1.1.0), encoded by ACR54_RS08605 and ACR54_RS04245 and ACR54_RS16385 and ACR54_RS08320 and ACR54_RS08315 and ACR54_RS15765 and ACR54_RS21955 and ACR54_RS04910 and ACR54_RS22970 and ACR54_RS12400 and ACR54_RS19705 and ACR54_RS05515 and ACR54_RS08785 and ACR54_RS03250 and ACR54_RS04915 and ACR54_RS03415 and ACR54_RS18555 and ACR54_RS06340 and ACR54_RS04255 and ACR54_RS18795 and ACR54_RS06480 and ACR54_RS02935 and ACR54_RS02885 and ACR54_RS02910.
- 8-methyl-3-hydroxy-decanoyl-ACP -> H2O + 8-methyl-trans-dec-2-enoyl-ACP in the cytosol. 8-methyl-3-hydroxy-decanoyl-ACP hydro-lyase (EC 4.2.1.0), no gene assigned.
- NADH + H+ + 8-methyl-trans-dec-2-enoyl-ACP -> NAD + 8-methyl-decanoyl-ACP in the cytosol. 8-methyl-trans-dec-2-enoyl-ACP:NAD+ oxidoreductase (A-specific) (EC 1.3.1.0), encoded by ACR54_RS07450 and ACR54_RS19945.
- Malonyl-acyl-carrierprotein- + 8-methyl-decanoyl-ACP -> CO2 + ACP + 10-methyl-3-oxo-dodecanoyl-ACP in the cytosol. 8-methyl-decanoyl-ACP:malonyl-[acyl-carrier-protein] C-acyltransferase (decarboxylating) (EC 2.3.1.0), encoded by ACR54_RS16395 and ACR54_RS16375 and ACR54_RS20915 and ACR54_RS20875.
- NADPH + H+ + 10-methyl-3-oxo-dodecanoyl-ACP <-> NADP + 10-methyl-3-hydroxy-dodecanoyl-ACP in the cytosol. 10-methyl-3-oxo-dodecanoyl-ACP:NADP+ oxidoreductase (EC 1.1.1.0), encoded by ACR54_RS08605 and ACR54_RS04245 and ACR54_RS16385 and ACR54_RS08320 and ACR54_RS08315 and ACR54_RS15765 and ACR54_RS21955 and ACR54_RS04910 and ACR54_RS22970 and ACR54_RS12400 and ACR54_RS19705 and ACR54_RS05515 and ACR54_RS08785 and ACR54_RS03250 and ACR54_RS04915 and ACR54_RS03415 and ACR54_RS18555 and ACR54_RS06340 and ACR54_RS04255 and ACR54_RS18795 and ACR54_RS06480 and ACR54_RS02935 and ACR54_RS02885 and ACR54_RS02910.
- 10-methyl-3-hydroxy-dodecanoyl-ACP -> H2O + 10-methyl-trans-dodec-2-enoyl-ACP in the cytosol. 10-methyl-3-hydroxy-dodecanoyl-ACP hydro-lyase (EC 4.2.1.0), no gene assigned.
- NADPH + H+ + 10-methyl-trans-dodec-2-enoyl-ACP -> NADP + 10-methyl-dodecanoyl-ACP in the cytosol. 10-methyl-trans-dodec-2-enoyl-ACP:NADP+ oxidoreductase (A-specific) (EC 1.3.1.0), encoded by ACR54_RS03030.
- Malonyl-acyl-carrierprotein- + 10-methyl-dodecanoyl-ACP -> CO2 + ACP + 12-methyl-3-oxo-tetra-decanoyl-ACP in the cytosol. 10-methyl-dodecanoyl-ACP:malonyl-[acyl-carrier-protein] C-acyltransferase (decarboxylating) (EC 2.3.1.0), encoded by ACR54_RS16395 and ACR54_RS16375 and ACR54_RS20915 and ACR54_RS20875.